De Novo Triacylglycerol Biosynthesis TG(10:0/a-15:0/i-24:0) (SMP0031979, PW032878)

Organism: Homo sapiens
Category: Metabolic

Summary
A triglyceride (TG, triacylglycerol, TAG, or triacylglyceride) is an ester derived from glycerol and three fatty acids. Triglycerides are the main constituents of body fat in humans and other animals, as well as vegetable fat. They are also present in the blood to enable the bidirectional transference of adipose fat and blood glucose from the liver, and are a major component of human skin oils. (Wikipedia) De novo biosynthesis of triglycerides is also known as the phosphatidic acid pathway, and it is mainly associated with the liver and adipose tissue. All membrane-localized enzymes are coloured dark green in the image. First, dihydroxyacetone phosphate (or glycerone phosphate) from glycolysis is used by the cytosolic enzyme glycerol-3-phosphate dehydrogenase [NAD(+)] to synthesize sn-glycerol 3-phosphate. Second, the mitochondrial outer membrane enzyme glycerol-3-phosphate acyltransferase esterifies an acyl-group to the sn-1 position of sn-glycerol 3-phosphate to form 1-acyl-sn-glycerol 3-phosphate (lysophosphatidic acid or LPA). The next three steps are localized to the endoplasmic reticulum membrane. The enzyme 1-acyl-sn-glycerol-3-phosphate acyltransferase converts LPA into phosphatidic acid (1,2-diacyl-sn-glycerol 3-phosphate) by esterifying an acyl-group to the sn-2 position of the glycerol backbone. Next, magnesium-dependent phosphatidate phosphatase catalyzes the conversion of phosphatidic acid into diacylglycerol. Last, the enzyme diacylglycerol O-acyltransferase synthesizes triacylglycerol from diacylglycerol and a fatty acyl-CoA.

Reactions
1. NADH + Dihydroxyacetone phosphate + Hydrogen Ion => NAD + Glycerol 3-phosphate; catalysed by Glycerol-3-phosphate dehydrogenase [NAD(+)], cytoplasmic (GPD1)
2. Decanoyl-CoA + Glycerol 3-phosphate => Coenzyme A + LPA(10:0/0:0); catalysed by Glycerol-3-phosphate acyltransferase 1, mitochondrial (GPAM)
3. Anteisopentadecanoyl-CoA + LPA(10:0/0:0) => Coenzyme A + PA(10:0/a-15:0); catalysed by 1-acyl-sn-glycerol-3-phosphate acyltransferase alpha (AGPAT1)
4. Water + PA(10:0/a-15:0) => DG(10:0/a-15:0/0:0) + Phosphate; catalysed by Phosphatidate phosphatase LPIN1 (LPIN1)
5. Isotetracosanoyl-CoA + DG(10:0/a-15:0/0:0) => Coenzyme A + TG(10:0/a-15:0/i-24:0); catalysed by Diacylglycerol O-acyltransferase 1 (DGAT1)

Linked pathways
Glycolysis via Dihydroxyacetone phosphate

Proteins
Glycerol-3-phosphate acyltransferase 1, mitochondrial (GPAM, Q9HCL2); Glycerol-3-phosphate dehydrogenase [NAD(+)], cytoplasmic (GPD1, P21695); 1-acyl-sn-glycerol-3-phosphate acyltransferase alpha (AGPAT1, Q99943); Diacylglycerol O-acyltransferase 1 (DGAT1, O75907); Phosphatidate phosphatase LPIN1 (LPIN1, Q14693)

Metabolites
Anteisopentadecanoyl-CoA; Coenzyme A; DG(10:0/a-15:0/0:0); Decanoyl-CoA; Dihydroxyacetone phosphate; Glycerol 3-phosphate; Hydrogen Ion; Isotetracosanoyl-CoA; LPA(10:0/0:0); NAD; NADH; PA(10:0/a-15:0); Phosphate; TG(10:0/a-15:0/i-24:0); Water

References
PMID 18238778, PMID 21873652, PMID 16214399, PMID 8944226, PMID 24549054, PMID 7772607, PMID 14702039, PMID 17974005